metacyc_16_0_correct_with_REVERSE (sthiele/pyasp): aldoxime degradation
Organism: an organism or community that the file does not name
3 reactions.
The model file names no subsystems; reactions are grouped by the subsystem or pathway that their identifiers have in BiGG, VMH, KEGG or MetaCyc, so a group may be only a fragment of its pathway.

reaction | equation | compartment | EC | gene rule | PMID
R312-RXN | E-pyridine-3-aldoxime: C6H6N2O → 3-cyanopyridine: C6H4N2 + H2O: H2O | CCO-CYTOSOL | - | - | -
NICOTINAMID-RXN: Nicotinamide amidohydrolase | nicotinamide: C6H6N2O + H2O: H2O → H+: H + ammonia: H3N + nicotinate: C6H4NO2 | CCO-CYTOSOL | - | - | -
R313-RXN: 3-cyanopyridine hydratase | 3-cyanopyridine: C6H4N2 + H2O: H2O → nicotinamide: C6H6N2O | CCO-CYTOSOL | - | - | -